Pantothenate and CoA biosynthesis in Arabidopsis thaliana
Subsystem of Arabidopsis_thaliana_SEED_model (dengxiao01/model_contorl), a genome-scale metabolic model of Arabidopsis thaliana. It holds 9 reactions and 10 genes.
The model file names no subsystems; reactions are grouped by the subsystem or pathway that their identifiers have in BiGG, VMH, KEGG or MetaCyc, so a group may be only a fragment of its pathway.

1. ATP:dephospho-CoA 3'-phosphotransferase, EC 2.7.1.24
   ATP + Dephospho-CoA → ADP + CoA + H+  (peroxisome_0)
   Genes: ATCOAE

2. 5 10 Methylenetetrahydrofolate 3 methyl 2 oxobutanoate hydroxymethyltransferase, EC 2.1.2.11
   H2O + 3-Methyl-2-oxobutanoate + 5-10-Methylenetetrahydrofolate ⇌ Tetrahydrofolate + 2-Dehydropantoate  (cytosol_0)
   Genes: KPHMT1 or PANB2

3. Pantoate NADP plus 2 oxidoreductase, EC 1.1.1.169
   NADP + Pantoate ⇌ NADPH + H+ + 2-Dehydropantoate  (cytosol_0)
   Genes: unknown gene

4. 5 10 Methylenetetrahydrofolate 3 methyl 2 oxobutanoate hydroxymethyltransferase m0, EC 2.1.2.11
   H2O + 3-Methyl-2-oxobutanoate + 5-10-Methylenetetrahydrofolate ⇌ Tetrahydrofolate + 2-Dehydropantoate  (mitochondria_0)
   Genes: KPHMT1 or PANB2

5. ATP:pantothenate 4'-phosphotransferase, EC 2.7.1.33
   ATP + PAN → ADP + H+ + 4-phosphopantothenate  (cytosol_0)
   Genes: PANK1 or PANK2

6. 4 Phosphopantothenate L cysteine ligase, EC 6.3.2.5
   CTP + L-Cysteine + 4-phosphopantothenate → PPi + CMP + 2 H+ + (R)-4'-Phosphopantothenoyl-L-cysteine  (cytosol_0)
   Genes: COAB or AT5G02080

7. N-[(R)-4'-Phosphopantothenoyl]-L-cysteine carboxy-lyase, EC 4.1.1.36
   H+ + (R)-4'-Phosphopantothenoyl-L-cysteine → CO2 + Phosphopantetheine  (cytosol_0)
   Genes: HAL3A or ATHAL3B

8. ATP:pantetheine-4'-phosphate adenylyltransferase, EC 2.7.7.3
   ATP + Phosphopantetheine ⇌ PPi + Dephospho-CoA  (cytosol_0)
   Genes: COAD

9. ATP:dephospho-CoA 3'-phosphotransferase, EC 2.7.1.24
   ATP + Dephospho-CoA → ADP + CoA + H+  (cytosol_0)
   Genes: ATCOAE